A KEGG organism pathway
Organism: Komagataeibacter saccharivorans (Prokaryotes > Bacteria > Alphaproteobacteria > Komagataeibacter)
Projected from a reference pathway through KEGG orthologs, so not all of it need apply to this organism.

## Reactions
Nitrite => Ammonia. Ammonia + 3 NAD+ + 2 H2O <=> Nitrite + 3 NADH + 3 H+ (R00787, EC 1.7.1.15). Catalysed by nitrite reductase (NADH) large subunit: nasD (CD178_02566).

Name of this pathway: Nitrogen cycle - Komagataeibacter saccharivorans
KEGG pathway ksc01310
Class: Pathway map
